Benzoate degradation in Marivirga tractuosa (strain ATCC 23168 / DSM 4126 / NBRC 15989 / NCIMB 1408 / VKM B-1430 / H-43)
Subsystem of Path2Models BMID000000140494, a genome-scale metabolic model of Marivirga tractuosa (strain ATCC 23168 / DSM 4126 / NBRC 15989 / NCIMB 1408 / VKM B-1430 / H-43). It holds 7 reactions and 16 genes.
The model assigns no subsystems; reactions are grouped by the KEGG pathway of their KEGG reaction, so a group may be only a fragment of its pathway. Arrows are two-way because the pipeline did not curate directions.

1. (S)-3-Hydroxybutanoyl-CoA hydro-lyase, EC 4.2.1.-, 4.2.1.116, 4.2.1.17, 4.2.1.55
   H2O + crotonoyl-CoA(4-) <-> (S)-3-hydroxybutanoyl-CoA(4-)  (intracellular)
   Genes: Ftrac_3721 or Ftrac_3324 or MetaCyc_GI2X_2375_MONOMER or MetaCyc_GI2X_3656_MONOMER

2. (S)-3-Hydroxybutanoyl-CoA:NADP+ oxidoreductase, EC 1.1.1.157, 1.1.1.35
   H(+) + acetoacetyl-CoA(4-) + NADPH <-> (S)-3-hydroxybutanoyl-CoA(4-) + NADP(+)  (intracellular)
   Genes: Ftrac_0559 or Ftrac_2391 or Ftrac_1686

3. Acetyl-CoA:acetyl-CoA C-acetyltransferase, EC 2.3.1.16, 2.3.1.9
   CoA + acetoacetyl-CoA(4-) <-> 2 acetyl-CoA(4-)  (intracellular)
   Genes: Ftrac_0716 or Ftrac_1202 or Ftrac_2310

4. Succinyl-CoA:acetyl-CoA C-acyltransferase, EC 2.3.1.-, 2.3.1.16, 2.3.1.174
   CoA + 3-oxoadipyl-CoA(5-) <-> acetyl-CoA(4-) + succinyl-CoA(5-)  (intracellular)
   Genes: Ftrac_1684

5. acetaldehyde:NAD+ oxidoreductase (CoA-acetylating), EC 1.2.1.10
   H(+) + NADH(2-) + acetyl-CoA(4-) <-> CoA + acetaldehyde + NAD(+)  (intracellular)
   Genes: MetaCyc_GI2X_617_MONOMER or MetaCyc_GI2X_2261_MONOMER or MetaCyc_GI2X_2477_MONOMER or MetaCyc_GI2X_2868_MONOMER

6. 2-Hydroxymuconate semialdehyde:NAD+ 6-oxidoreductase, EC 1.2.1.-, 1.2.1.32, 1.2.1.85
   2-Hydroxymuconate semialdehyde + H2O + NAD(+) <-> H(+) + NADH(2-) + (3E)-2-oxohex-3-enedioate  (intracellular)
   Genes: Ftrac_2830 or MetaCyc_GI2X_2868_MONOMER

7. 4-Oxalocrotonate carboxy-lyase, EC 4.1.1.77
   H(+) + (3E)-2-oxohex-3-enedioate <-> CO(2) + 2-Hydroxy-2,4-pentadienoate  (intracellular)